Rhodosporidium toruloides-GEM_v1.3.0 (ranaabarghout/kinGEMs): Tryptophan metabolism
Organism: Rhodotorula toruloides NP11
27 reactions and 23 genes.
The model file names no subsystems; reactions are grouped by the subsystem or pathway that their identifiers have in BiGG, VMH, KEGG or MetaCyc, so a group may be only a fragment of its pathway.

- 2 acetyl-CoA -> acetoacetyl-CoA + CoA in the cytoplasm. acetyl-CoA C-acetyltransferase (EC 2.3.1.9), encoded by RHTO_02048. Included by getModelFromHomology
- 2 acetyl-CoA -> acetoacetyl-CoA + CoA in the mitochondrion. acetyl-CoA C-acetyltransferase (EC 2.3.1.9), encoded by RHTO_02048. Included by getModelFromHomology
- acetaldehyde + H2O + NAD -> acetate + 2 H+ + NADH in the mitochondrion. aldehyde dehydrogenase (acetylaldehyde, NAD) (EC 1.2.1.5), encoded by RHTO_02062 or RHTO_04310 or RHTO_04425 or RHTO_05838. Included by getModelFromHomology
- acetaldehyde + H2O + NADP(+) -> acetate + 2 H+ + NADPH in the mitochondrion. aldehyde dehydrogenase (acetylaldehyde, NADP) (EC 1.2.1.5), encoded by RHTO_02062 or RHTO_04310 or RHTO_04425 or RHTO_05838. Included by getModelFromHomology
- H2O + indol-3-ylacetaldehyde + NAD -> 2 H+ + indole-3-acetate + NADH in the mitochondrion. aldehyde dehydrogenase (indole-3-acetaldehyde, NAD) (EC 1.2.1.5), encoded by RHTO_02062 or RHTO_04310 or RHTO_04425 or RHTO_05838. Included by getModelFromHomology
- H2O + indol-3-ylacetaldehyde + NADP(+) -> 2 H+ + indole-3-acetate + NADPH in the mitochondrion. aldehyde dehydrogenase (indole-3-acetaldehyde, NADP) (EC 1.2.1.5), encoded by RHTO_02062 or RHTO_04310 or RHTO_04425 or RHTO_05838. Included by getModelFromHomology
- 4-aminobutanal + H2O + NAD -> gamma-aminobutyrate + 2 H+ + NADH in the mitochondrion. Aminobutyraldehyde dehydrogenase (EC 1.2.1.5), encoded by RHTO_02062 or RHTO_04310 or RHTO_04425 or RHTO_05838. Included by getModelFromHomology
- 2 hydrogen peroxide -> 2 H2O + oxygen in the cytoplasm. catalase (EC 1.11.1.6), encoded by RHTO_01370. Included by getModelFromHomology
- 2 hydrogen peroxide -> 2 H2O + oxygen in the peroxisome. catalase (EC 1.11.1.6), encoded by RHTO_01370 or RHTO_02929. Included by getModelFromHomology
- H2O + L-kynurenine -> anthranilate + H+ + L-alanine in the cytoplasm. kynureninase (EC 3.7.1.3), encoded by RHTO_02095. Included by getModelFromHomology
- H+ + L-kynurenine + NADPH + oxygen -> 3-hydroxy-L-kynurenine + H2O + NADP(+) in the cytoplasm. kynurenine 3-monooxygenase (EC 1.14.13.9), encoded by RHTO_04218. Included by getModelFromHomology
- 3-hydroxy-L-kynurenine + H2O -> 3-hydroxyanthranilate + L-alanine in the cytoplasm. 3-hydroxy-L-kynurenine hydrolase (EC 3.7.1.3), encoded by RHTO_02095. Included by getModelFromHomology
- 3-hydroxyanthranilate + oxygen -> 2-amino-3-carboxymuconate-6-semialdehyde + H+ in the cytoplasm. 3-hydroxyanthranilate 3,4-dioxygenase (EC 1.13.11.6), encoded by RHTO_04617. Included by getModelFromHomology
- acetaldehyde + H2O + NADP(+) -> acetate + 2 H+ + NADPH in the cytoplasm. aldehyde dehydrogenase (acetaldehyde, NADP) (EC 1.2.1.4), encoded by RHTO_04310 or RHTO_04425 or RHTO_05838. Included by getModelFromHomology
- H2O + indol-3-ylacetaldehyde + NADP(+) -> 2 H+ + indole-3-acetate + NADPH in the cytoplasm. aldehyde dehydrogenase (indole-3-acetaldehyde, NADP) (EC 1.2.1.4), encoded by RHTO_04310 or RHTO_04425 or RHTO_05838. Included by getModelFromHomology
- L-tryptophan + oxygen -> N-formyl-L-kynurenine in the cytoplasm. L-tryptophan:oxygen 2,3-oxidoreductase (decyclizing) (EC 1.13.11.52), encoded by RHTO_07381. Included by getModelFromHomology
- cerotic acid + phytosphingosine -> ceramide-2 (C26) in the endoplasmic reticulum. phytoceramidase (EC 1.14.14.-), encoded by RHTO_00381. Included by getModelFromHomology
- L-kynurenine + pyruvate -> L-alanine + kynurenic acid in the cytoplasm. kynurenine aminotransferase (EC 2.6.1.7), encoded by RHTO_07353. Included by getModelFromHomology
- H2O + indol-3-ylacetaldehyde + NAD -> 2 H+ + indole-3-acetate + NADH in the cytoplasm. Indole-3-acetaldehyde:NAD+ oxidoreductase (EC 1.2.1.3), encoded by RHTO0S_21e01882g. Included by getModelFromHomology
- H2O + NAD + 5-Hydroxyindoleacetaldehyde -> H+ + NADH + 5-Hydroxyindoleacetate in the cytoplasm. 5-Hydroxyindoleacetaldehyde:NAD+ oxidoreductase (EC 1.2.1.3), encoded by RHTO0S_21e01882g. Included by getModelFromHomology
- 2-oxoadipic acid + L-glutamate -> 2-oxoglutarate + L-2-aminoadipate in the cytoplasm. 2-aminoadipate transaminase (EC 2.6.1.39, 2.6.1.57, 2.6.1.7), encoded by RHTO_07353. Included by getModelFromHomology
- 2-oxoglutarate + L-phenylalanine -> keto-phenylpyruvate + L-glutamate in the cytoplasm. phenylalanine transaminase (EC 2.6.1.39, 2.6.1.57), encoded by RHTO_00143 or RHTO_07034. Identified by MENECO to produce biomass components
- 3-(4-hydroxyphenyl)pyruvate + L-glutamate -> 2-oxoglutarate + L-tyrosine in the cytoplasm. tyrosine transaminase (EC 2.6.1.39, 2.6.1.57), encoded by RHTO_00143 or RHTO_07034. Identified by MENECO to produce biomass components
- 2-oxoglutarate + L-tryptophan -> indole-3-pyruvate + L-glutamate in the cytoplasm. tryptophan transaminase (EC 2.6.1.39, 2.6.1.57), encoded by RHTO_00143 or RHTO_07034. Identified by MENECO to produce biomass components
- dihydrolipoamide + NAD -> H+ + lipoamide + NADH in the mitochondrion. glycine-cleavage complex (lipoamide) (EC 1.2.4.2, 1.4.4.2, 1.8.1.4, 2.1.2.10, 2.3.1.61), encoded by (RHTO_02312 and RHTO_07893 and RHTO_04225) or (RHTO_02312 and RHTO_07893 and RHTO_07860) or (RHTO_02808 and RHTO_01709 and RHTO_07893 and RHTO_06925) or RHTO_07860. Included by getModelFromHomology
- 2-oxoglutarate + H+ + lipoamide -> CO2 + S(8)-succinyldihydrolipoamide in the mitochondrion. oxoglutarate dehydrogenase (lipoamide) (EC 1.2.4.2, 1.8.1.4, 2.3.1.61), encoded by RHTO_02312 and RHTO_07893 and RHTO_07860. Included by getModelFromHomology
- CoA + S(8)-succinyldihydrolipoamide -> dihydrolipoamide + succinyl-CoA in the mitochondrion. oxoglutarate dehydrogenase (dihydrolipoamide S-succinyltransferase) (EC 1.2.4.2, 1.8.1.4, 2.3.1.61), encoded by RHTO_02312 and RHTO_07893 and RHTO_07860. Included by getModelFromHomology